blankName (saracardoso/Metabolic_Models): Bile acid recycling
Organism: Homo sapiens
33 reactions and 16 genes.

- H2O + sulfoglycolithocholate → glycolithocholate + H+ + sulfate in the cytosol. MAR01847 (EC 3.1.6.2), encoded by STS. PMID 1606923, 10049998. Closed in the default model.
- AMP + choloyl-CoA + PPi ⇌ ATP + cholate + CoA in the endoplasmic reticulum. MAR01848 (EC 6.2.1.7), encoded by SLC27A5 or SLC27A2. PMID 10749848, 10884298, 438652.
- cholate [extracellular] + GSH [cytosol] + HCO3- [cytosol] → cholate [cytosol] + GSH [extracellular] + HCO3- [extracellular]. MAR01875, encoded by SLC7A9 or SLCO1A2 or SLCO1B3. PMID 11076394, 11076396, 14579113. Closed in the default model.
- cholate [extracellular] + HCO3- [cytosol] + S-glutathionyl-2-4-dinitrobenzene [cytosol] ⇌ cholate [cytosol] + HCO3- [extracellular] + S-glutathionyl-2-4-dinitrobenzene [extracellular]. MAR01881, encoded by SLC7A9 or SLCO1A2 or SLCO1B3. PMID 11076394, 11076396, 14579113.
- chenodiol [extracellular] + HCO3- [cytosol] + S-glutathionyl-2-4-dinitrobenzene [cytosol] ⇌ chenodiol [cytosol] + HCO3- [extracellular] + S-glutathionyl-2-4-dinitrobenzene [extracellular]. MAR01887, encoded by SLC7A9 or SLCO1A2 or SLCO1B3. PMID 11076394, 11076396, 14579113.
- ATP [cytosol] + chenodiol [cytosol] + H2O [cytosol] → ADP [cytosol] + chenodiol [extracellular] + H+ [cytosol] + Pi [cytosol]. MAR01853, encoded by ABCC2 or ABCC1. PMID 14716480, 15209530, 15297262. Closed in the default model.
- chenodiol [extracellular] + 2 Na+ [extracellular] → chenodiol [cytosol] + 2 Na+ [cytosol]. MAR01864, encoded by SLC10A1 or SLC10A2. PMID 11076396, 11819755, 17404808, 6384004. Closed in the default model.
- chenodiol [extracellular] + glutathionyl-leukotriene C4 [cytosol] + HCO3- [cytosol] → chenodiol [cytosol] + glutathionyl-leukotriene C4 [extracellular] + HCO3- [extracellular]. MAR01886, encoded by SLC7A9 or SLCO1A2 or SLCO1B3. PMID 11076394, 11076396, 14579113. Closed in the default model.
- chenodiol [extracellular] + HCO3- [cytosol] + S-glutathionyl-ethacrynic acid [cytosol] → chenodiol [cytosol] + HCO3- [extracellular] + S-glutathionyl-ethacrynic acid [extracellular]. MAR01888, encoded by SLC7A9 or SLCO1A2 or SLCO1B3. PMID 11076394, 11076396, 14579113. Closed in the default model.
- cholate [extracellular] + glutathionyl-leukotriene C4 [cytosol] + HCO3- [cytosol] → cholate [cytosol] + glutathionyl-leukotriene C4 [extracellular] + HCO3- [extracellular]. MAR01880, encoded by SLC7A9 or SLCO1A2 or SLCO1B3. PMID 11076394, 11076396, 14579113. Closed in the default model.
- cholate [extracellular] + HCO3- [cytosol] + S-glutathionyl-ethacrynic acid [cytosol] → cholate [cytosol] + HCO3- [extracellular] + S-glutathionyl-ethacrynic acid [extracellular]. MAR01882, encoded by SLC7A9 or SLCO1A2 or SLCO1B3. PMID 11076394, 11076396, 14579113. Closed in the default model.
- ATP [cytosol] + bilirubin-bisglucuronoside [cytosol] + H2O [cytosol] → ADP [cytosol] + bilirubin-bisglucuronoside [extracellular] + H+ [cytosol] + Pi [cytosol]. MAR01896, encoded by ABCC2 or ABCC1 or ABCC3. PMID 16983557, 16847695. Closed in the default model.
- glycocholate [extracellular] + Na+ [extracellular] → glycocholate [cytosol] + Na+ [cytosol]. MAR01862, encoded by SLC10A1 or SLC10A2. PMID 15297262. Closed in the default model.
- ATP [cytosol] + glycocholate [cytosol] + H2O [cytosol] → ADP [cytosol] + glycocholate [extracellular] + H+ [cytosol] + Pi [cytosol]. MAR01868, encoded by ABCB11 or ABCC3 or ABCC4 or SLC51A or SLC51B or ABCC11. PMID 12663868, 17404808, 11076396. Closed in the default model.
- glycocholate [extracellular] + 2 Na+ [extracellular] → glycocholate [cytosol] + 2 Na+ [cytosol]. MAR01863, encoded by SLC10A1 or SLC10A2. PMID 11076396, 11819755, 17404808, 6384004. Closed in the default model.
- glycocholate [extracellular] + GSH [cytosol] + HCO3- [cytosol] → glycocholate [cytosol] + GSH [extracellular] + HCO3- [extracellular]. MAR01876, encoded by SLC7A9 or SLCO1A2 or SLCO1B3. PMID 11076394, 11076396, 14579113. Closed in the default model.
- glutathionyl-leukotriene C4 [cytosol] + glycocholate [extracellular] + HCO3- [cytosol] → glutathionyl-leukotriene C4 [extracellular] + glycocholate [cytosol] + HCO3- [extracellular]. MAR01883, encoded by SLC7A9 or SLCO1A2 or SLCO1B3. PMID 11076394, 11076396, 14579113. Closed in the default model.
- glycocholate [extracellular] + HCO3- [cytosol] + S-glutathionyl-2-4-dinitrobenzene [cytosol] → glycocholate [cytosol] + HCO3- [extracellular] + S-glutathionyl-2-4-dinitrobenzene [extracellular]. MAR01884, encoded by SLC7A9 or SLCO1A2 or SLCO1B3. PMID 11076394, 11076396, 14579113. Closed in the default model.
- glycocholate [extracellular] + HCO3- [cytosol] + S-glutathionyl-ethacrynic acid [cytosol] → glycocholate [cytosol] + HCO3- [extracellular] + S-glutathionyl-ethacrynic acid [extracellular]. MAR01885, encoded by SLC7A9 or SLCO1A2 or SLCO1B3. PMID 11076394, 11076396, 14579113. Closed in the default model.
- 2 Na+ [extracellular] + taurocholate [extracellular] → 2 Na+ [cytosol] + taurocholate [cytosol]. MAR01865, encoded by SLC10A1 or SLC10A2. PMID 11076396, 11819755, 17404808, 6384004. Closed in the default model.
- ATP [cytosol] + H2O [cytosol] + taurocholate [cytosol] → ADP [cytosol] + H+ [cytosol] + Pi [cytosol] + taurocholate [extracellular]. MAR01870, encoded by ABCB11 or ABCC3 or ABCC4 or SLC51A or SLC51B or ABCC11. PMID 12663868, 17404808, 11076396. Closed in the default model.
- GSH [cytosol] + HCO3- [cytosol] + taurocholate [extracellular] → GSH [extracellular] + HCO3- [extracellular] + taurocholate [cytosol]. MAR01877, encoded by SLC7A9 or SLCO1A2 or SLCO1B3. PMID 11076394, 11076396, 14579113. Closed in the default model.
- glutathionyl-leukotriene C4 [cytosol] + HCO3- [cytosol] + taurocholate [extracellular] → glutathionyl-leukotriene C4 [extracellular] + HCO3- [extracellular] + taurocholate [cytosol]. MAR01889, encoded by SLC7A9 or SLCO1A2 or SLCO1B3. PMID 11076394, 11076396, 14579113. Closed in the default model.
- HCO3- [cytosol] + S-glutathionyl-2-4-dinitrobenzene [cytosol] + taurocholate [extracellular] → HCO3- [extracellular] + S-glutathionyl-2-4-dinitrobenzene [extracellular] + taurocholate [cytosol]. MAR01890, encoded by SLC7A9 or SLCO1A2 or SLCO1B3. PMID 11076394, 11076396, 14579113. Closed in the default model.
- HCO3- [cytosol] + S-glutathionyl-ethacrynic acid [cytosol] + taurocholate [extracellular] → HCO3- [extracellular] + S-glutathionyl-ethacrynic acid [extracellular] + taurocholate [cytosol]. MAR01891, encoded by SLC7A9 or SLCO1A2 or SLCO1B3. PMID 11076394, 11076396, 14579113. Closed in the default model.
- 2 Na+ [extracellular] + taurochenodeoxycholate [extracellular] → 2 Na+ [cytosol] + taurochenodeoxycholate [cytosol]. MAR01866, encoded by SLC10A1 or SLC10A2. PMID 11076396, 11819755, 17404808, 6384004. Closed in the default model.
- ATP [cytosol] + H2O [cytosol] + taurochenodeoxycholate [cytosol] → ADP [cytosol] + H+ [cytosol] + Pi [cytosol] + taurochenodeoxycholate [extracellular]. MAR01872, encoded by ABCB11 or ABCC1 or ABCC3 or ABCC4 or SLC51A or SLC51B. PMID 12663868, 17404808, 11076396. Closed in the default model.
- GSH [cytosol] + HCO3- [cytosol] + taurochenodeoxycholate [extracellular] → GSH [extracellular] + HCO3- [extracellular] + taurochenodeoxycholate [cytosol]. MAR01879, encoded by SLC7A9 or SLCO1A2 or SLCO1B3. PMID 11076394, 11076396, 14579113. Closed in the default model.
- glutathionyl-leukotriene C4 [cytosol] + HCO3- [cytosol] + taurochenodeoxycholate [extracellular] → glutathionyl-leukotriene C4 [extracellular] + HCO3- [extracellular] + taurochenodeoxycholate [cytosol]. MAR01892, encoded by SLC7A9 or SLCO1A2 or SLCO1B3. PMID 11076394, 11076396, 14579113. Closed in the default model.
- HCO3- [cytosol] + S-glutathionyl-2-4-dinitrobenzene [cytosol] + taurochenodeoxycholate [extracellular] → HCO3- [extracellular] + S-glutathionyl-2-4-dinitrobenzene [extracellular] + taurochenodeoxycholate [cytosol]. MAR01893, encoded by SLC7A9 or SLCO1A2 or SLCO1B3. PMID 11076394, 11076396, 14579113. Closed in the default model.
- HCO3- [cytosol] + S-glutathionyl-ethacrynic acid [cytosol] + taurochenodeoxycholate [extracellular] → HCO3- [extracellular] + S-glutathionyl-ethacrynic acid [extracellular] + taurochenodeoxycholate [cytosol]. MAR01894, encoded by SLC7A9 or SLCO1A2 or SLCO1B3. PMID 11076394, 11076396, 14579113. Closed in the default model.
- glycochenodeoxycholate [extracellular] + 2 Na+ [extracellular] → glycochenodeoxycholate [cytosol] + 2 Na+ [cytosol]. MAR01867, encoded by SLC10A1 or SLC10A2. PMID 11076396, 11819755, 17404808, 6384004. Closed in the default model.
- ATP [cytosol] + glycochenodeoxycholate [cytosol] + H2O [cytosol] → ADP [cytosol] + glycochenodeoxycholate [extracellular] + H+ [cytosol] + Pi [cytosol]. MAR01874, encoded by ABCB11 or ABCC3 or ABCC4 or SLC51A or SLC51B. PMID 12663868, 17404808, 11076396. Closed in the default model.

Genes: STS, SLC27A5, SLC27A2, ABCC2, ABCC1, SLC10A1, SLC10A2, ABCB11, ABCC3, ABCC4, SLC51A, SLC51B, ABCC11, SLC7A9, SLCO1A2, SLCO1B3